Pathway: Biosynthesis of secondary metabolites - Bifidobacterium adolescentis BBMN23 (part 1 of 2)
KEGG pathway bado01110
Organism: Bifidobacterium adolescentis BBMN23 (Prokaryotes > Bacteria > Actinomycetota > Bifidobacterium)
Derived from the reference map by orthology, which does not show that the pathway is active here.
Only part of this genome's gene assignments is listed here.
Class: Pathway map

## Valine/isoleucine biosynthesis, pyruvate => valine / 2-oxobutanoate => isoleucine (module M00019, complete in this genome)
1. Pyruvate <=> (S)-2-Acetolactate. (S)-2-Acetolactate + CO2 <=> 2 Pyruvate (R00226, EC 2.2.1.6). Catalysed by acetolactate synthase I/II/III large subunit: BBMN23_0248; acetolactate synthase I/III small subunit: BBMN23_0247.
2. (S)-2-Acetolactate <=> 3-Hydroxy-3-methyl-2-oxobutanoic acid (R05071, EC 1.1.1.86). Catalysed by ketol-acid reductoisomerase: BBMN23_0078, BBMN23_0079.
3. 3-Hydroxy-3-methyl-2-oxobutanoic acid <=> (R)-2,3-Dihydroxy-3-methylbutanoate. (R)-2,3-Dihydroxy-3-methylbutanoate + NADP+ <=> 3-Hydroxy-3-methyl-2-oxobutanoic acid + NADPH + H+ (R04440, EC 1.1.1.86). Catalysed by ketol-acid reductoisomerase: BBMN23_0078, BBMN23_0079.
* Alternative to steps 2-3: (S)-2-Acetolactate => (R)-2,3-Dihydroxy-3-methylbutanoate. (R)-2,3-Dihydroxy-3-methylbutanoate + NADP+ <=> (S)-2-Acetolactate + NADPH + H+ (R04439, EC 1.1.1.86). Catalysed by ketol-acid reductoisomerase: BBMN23_0078, BBMN23_0079.
4. (R)-2,3-Dihydroxy-3-methylbutanoate <=> 3-Methyl-2-oxobutanoic acid. (R)-2,3-Dihydroxy-3-methylbutanoate <=> 3-Methyl-2-oxobutanoic acid + H2O (R04441, EC 4.2.1.9). Catalysed by dihydroxy-acid dehydratase: BBMN23_0583.
5. 3-Methyl-2-oxobutanoic acid <=> L-Valine. L-Valine + 2-Oxoglutarate <=> 3-Methyl-2-oxobutanoic acid + L-Glutamate (R01214, EC 2.6.1.42). Catalysed by branched-chain amino acid aminotransferase: BBMN23_0869.
6. New starting compound: 2-Oxobutanoate <=> (S)-2-Aceto-2-hydroxybutanoate. Pyruvate + 2-Oxobutanoate <=> (S)-2-Aceto-2-hydroxybutanoate + CO2 (R08648, EC 2.2.1.6). Catalysed by acetolactate synthase I/II/III large subunit: BBMN23_0248; acetolactate synthase I/III small subunit: BBMN23_0247.
7. (S)-2-Aceto-2-hydroxybutanoate <=> (R)-3-Hydroxy-3-methyl-2-oxopentanoate (R05069, EC 1.1.1.86). Catalysed by ketol-acid reductoisomerase: BBMN23_0078, BBMN23_0079.
8. (R)-3-Hydroxy-3-methyl-2-oxopentanoate <=> (R)-2,3-Dihydroxy-3-methylpentanoate. (R)-2,3-Dihydroxy-3-methylpentanoate + NADP+ <=> (R)-3-Hydroxy-3-methyl-2-oxopentanoate + NADPH + H+ (R05068, EC 1.1.1.86). Catalysed by ketol-acid reductoisomerase: BBMN23_0078, BBMN23_0079.
9. (R)-2,3-Dihydroxy-3-methylpentanoate <=> (S)-3-Methyl-2-oxopentanoic acid. (R)-2,3-Dihydroxy-3-methylpentanoate <=> (S)-3-Methyl-2-oxopentanoic acid + H2O (R05070, EC 4.2.1.9). Catalysed by dihydroxy-acid dehydratase: BBMN23_0583.
10. (S)-3-Methyl-2-oxopentanoic acid <=> L-Isoleucine. L-Isoleucine + 2-Oxoglutarate <=> (S)-3-Methyl-2-oxopentanoic acid + L-Glutamate (R02199, EC 2.6.1.42). Catalysed by branched-chain amino acid aminotransferase: BBMN23_0869.

## Threonine biosynthesis, aspartate => homoserine => threonine (module M00018, complete in this genome)
1. L-Aspartate <=> 4-Phospho-L-aspartate. ATP + L-Aspartate <=> ADP + 4-Phospho-L-aspartate (R00480, EC 2.7.2.4). Catalysed by aspartate kinase: BBMN23_0159.
2. 4-Phospho-L-aspartate <=> L-Aspartate 4-semialdehyde. L-Aspartate 4-semialdehyde + Orthophosphate + NADP+ <=> 4-Phospho-L-aspartate + NADPH + H+ (R02291, EC 1.2.1.11). Catalysed by aspartate-semialdehyde dehydrogenase: BBMN23_0161.
3. L-Aspartate 4-semialdehyde <=> L-Homoserine. L-Homoserine + NAD+ <=> L-Aspartate 4-semialdehyde + NADH + H+ (R01773, EC 1.1.1.3). Catalysed by homoserine dehydrogenase: BBMN23_1524. Alternatively: L-Homoserine + NADP+ <=> L-Aspartate 4-semialdehyde + NADPH + H+ (R01775, EC 1.1.1.3). Catalysed by homoserine dehydrogenase: BBMN23_1524.
4. L-Homoserine <=> O-Phospho-L-homoserine. ATP + L-Homoserine <=> ADP + O-Phospho-L-homoserine (R01771, EC 2.7.1.39). Catalysed by homoserine kinase: BBMN23_1523.
5. O-Phospho-L-homoserine <=> L-Threonine. O-Phospho-L-homoserine + H2O <=> L-Threonine + Orthophosphate (R01466, EC 4.2.3.1). Catalysed by threonine synthase: BBMN23_1030.

## Leucine biosynthesis, 2-oxoisovalerate => 2-oxoisocaproate (module M00432, complete in this genome)
1. 3-Methyl-2-oxobutanoic acid + Acetyl-CoA <=> alpha-Isopropylmalate. alpha-Isopropylmalate + CoA <=> Acetyl-CoA + 3-Methyl-2-oxobutanoic acid + H2O (R01213, EC 2.3.3.13). Catalysed by 2-isopropylmalate synthase: BBMN23_0169.
2. alpha-Isopropylmalate <=> (2R,3S)-3-Isopropylmalate. alpha-Isopropylmalate <=> 2-Isopropylmaleate + H2O (R03968, EC 4.2.1.33). Catalysed by 3-isopropylmalate/(R)-2-methylmalate dehydratase large subunit: BBMN23_0205; 3-isopropylmalate/(R)-2-methylmalate dehydratase small subunit: BBMN23_0206. Then: (2R,3S)-3-Isopropylmalate <=> 2-Isopropylmaleate + H2O (R04001, EC 4.2.1.33). Catalysed by 3-isopropylmalate/(R)-2-methylmalate dehydratase large subunit: BBMN23_0205; 3-isopropylmalate/(R)-2-methylmalate dehydratase small subunit: BBMN23_0206.
3. (2R,3S)-3-Isopropylmalate => 4-Methyl-2-oxopentanoate. (2R,3S)-3-Isopropylmalate + NAD+ <=> (2S)-2-Isopropyl-3-oxosuccinate + NADH + H+ (R04426, EC 1.1.1.85). Catalysed by 3-isopropylmalate dehydrogenase: BBMN23_1459. Then: 4-Methyl-2-oxopentanoate + CO2 <=> (2S)-2-Isopropyl-3-oxosuccinate (R01652). Non-enzymatic.

## dTDP-L-Rha biosynthesis, Glc-1P => dTDP-L-Rha (module M00793, complete in this genome)
1. D-Glucose 1-phosphate <=> dTDP-glucose. dTTP + D-Glucose 1-phosphate <=> Diphosphate + dTDP-glucose (R02328, EC 2.7.7.24). Catalysed by glucose-1-phosphate thymidylyltransferase: BBMN23_1655.
2. dTDP-glucose <=> dTDP-4-oxo-6-deoxy-D-glucose. dTDP-glucose <=> dTDP-4-oxo-6-deoxy-D-glucose + H2O (R06513, EC 4.2.1.46). Catalysed by dTDP-glucose 4,6-dehydratase: BBMN23_1644, BBMN23_1657.
3. dTDP-4-oxo-6-deoxy-D-glucose <=> dTDP-4-dehydro-beta-L-rhamnose (R06514, EC 5.1.3.13). Catalysed by dTDP-4-dehydrorhamnose 3,5-epimerase/reductase: BBMN23_1656.
4. dTDP-4-dehydro-beta-L-rhamnose <=> dTDP-L-rhamnose. dTDP-L-rhamnose + NADP+ <=> dTDP-4-dehydro-beta-L-rhamnose + NADPH + H+ (R02777, EC 1.1.1.133). Catalysed by dTDP-4-dehydrorhamnose 3,5-epimerase/reductase: BBMN23_1656.

## Histidine biosynthesis, PRPP => histidine (module M00026, partly present)
1. 5-Phospho-alpha-D-ribose 1-diphosphate <=> 1-(5-Phospho-D-ribosyl)-ATP. 1-(5-Phospho-D-ribosyl)-ATP + Diphosphate <=> ATP + 5-Phospho-alpha-D-ribose 1-diphosphate (R01071, EC 2.4.2.17). Catalysed by ATP phosphoribosyltransferase: BBMN23_0922.
2. 1-(5-Phospho-D-ribosyl)-ATP <=> Phosphoribosyl-AMP. 1-(5-Phospho-D-ribosyl)-ATP + H2O <=> Phosphoribosyl-AMP + Diphosphate (R04035, EC 3.6.1.31). Catalysed by phosphoribosyl-ATP pyrophosphohydrolase: BBMN23_0921.
3. Phosphoribosyl-AMP <=> 5-(5-Phospho-D-ribosylaminoformimino)-1-(5-phosphoribosyl)-imidazole-4-carboxamide. Phosphoribosyl-AMP + H2O <=> 5-(5-Phospho-D-ribosylaminoformimino)-1-(5-phosphoribosyl)-imidazole-4-carboxamide (R04037, EC 3.5.4.19). Catalysed by phosphoribosyl-AMP cyclohydrolase: BBMN23_0915.
4. 5-(5-Phospho-D-ribosylaminoformimino)-1-(5-phosphoribosyl)-imidazole-4-carboxamide <=> N-(5'-Phospho-D-1'-ribulosylformimino)-5-amino-1-(5''-phospho-D-ribosyl)-4-imidazolecarboxamide (R04640, EC 5.3.1.16). Catalysed by phosphoribosyl isomerase A: BBMN23_1277.
5. N-(5'-Phospho-D-1'-ribulosylformimino)-5-amino-1-(5''-phospho-D-ribosyl)-4-imidazolecarboxamide <=> D-erythro-1-(Imidazol-4-yl)glycerol 3-phosphate. N-(5'-Phospho-D-1'-ribulosylformimino)-5-amino-1-(5''-phospho-D-ribosyl)-4-imidazolecarboxamide + L-Glutamine <=> D-erythro-1-(Imidazol-4-yl)glycerol 3-phosphate + 1-(5'-Phosphoribosyl)-5-amino-4-imidazolecarboxamide + L-Glutamate (R04558, EC 4.3.2.10). Catalysed by imidazole glycerol-phosphate synthase subunit HisF: BBMN23_0914; imidazole glycerol-phosphate synthase subunit HisH: BBMN23_1278.
6. D-erythro-1-(Imidazol-4-yl)glycerol 3-phosphate <=> 3-(Imidazol-4-yl)-2-oxopropyl phosphate. D-erythro-1-(Imidazol-4-yl)glycerol 3-phosphate <=> 3-(Imidazol-4-yl)-2-oxopropyl phosphate + H2O (R03457, EC 4.2.1.19). Catalysed by imidazoleglycerol-phosphate dehydratase: BBMN23_1280.
7. 3-(Imidazol-4-yl)-2-oxopropyl phosphate <=> L-Histidinol phosphate. L-Histidinol phosphate + 2-Oxoglutarate <=> 3-(Imidazol-4-yl)-2-oxopropyl phosphate + L-Glutamate (R03243, EC 2.6.1.9). Catalysed by histidinol-phosphate aminotransferase: BBMN23_1281.
8. L-Histidinol phosphate <=> L-Histidinol. Reaction R03013.
9. L-Histidinol <=> L-Histidinal. L-Histidinol + NAD+ <=> L-Histidinal + NADH + H+ (R03012, EC 1.1.1.23). Catalysed by histidinol dehydrogenase: BBMN23_1282.
10. L-Histidinal <=> L-Histidine. L-Histidinal + H2O + NAD+ <=> L-Histidine + NADH + H+ (R01163, EC 1.1.1.23). Catalysed by histidinol dehydrogenase: BBMN23_1282.

## C5 isoprenoid biosynthesis, non-mevalonate pathway (module M00096, partly present)
1. D-Glyceraldehyde 3-phosphate + Pyruvate <=> 1-Deoxy-D-xylulose 5-phosphate. Pyruvate + D-Glyceraldehyde 3-phosphate <=> 1-Deoxy-D-xylulose 5-phosphate + CO2 (R05636, EC 2.2.1.7). Catalysed by 1-deoxy-D-xylulose-5-phosphate synthase: BBMN23_0553.
2. 1-Deoxy-D-xylulose 5-phosphate <=> 2-C-Methyl-D-erythritol 4-phosphate. 2-C-Methyl-D-erythritol 4-phosphate + NADP+ <=> 1-Deoxy-D-xylulose 5-phosphate + NADPH + H+ (R05688, EC 1.1.1.267). Catalysed by 1-deoxy-D-xylulose-5-phosphate reductoisomerase: BBMN23_1325.
3. 2-C-Methyl-D-erythritol 4-phosphate <=> 4-(Cytidine 5'-diphospho)-2-C-methyl-D-erythritol. 2-C-Methyl-D-erythritol 4-phosphate + CTP <=> 4-(Cytidine 5'-diphospho)-2-C-methyl-D-erythritol + Diphosphate (R05633, EC 2.7.7.60). Catalysed by 2-C-methyl-D-erythritol 4-phosphate cytidylyltransferase: BBMN23_0297.
4. 4-(Cytidine 5'-diphospho)-2-C-methyl-D-erythritol <=> 2-Phospho-4-(cytidine 5'-diphospho)-2-C-methyl-D-erythritol. 4-(Cytidine 5'-diphospho)-2-C-methyl-D-erythritol + ATP <=> 2-Phospho-4-(cytidine 5'-diphospho)-2-C-methyl-D-erythritol + ADP (R05634, EC 2.7.1.148). Catalysed by 4-diphosphocytidyl-2-C-methyl-D-erythritol kinase: BBMN23_1808.
5. 2-Phospho-4-(cytidine 5'-diphospho)-2-C-methyl-D-erythritol <=> 2-C-Methyl-D-erythritol 2,4-cyclodiphosphate. 2-Phospho-4-(cytidine 5'-diphospho)-2-C-methyl-D-erythritol <=> 2-C-Methyl-D-erythritol 2,4-cyclodiphosphate + CMP (R05637, EC 4.6.1.12). Catalysed by 2-C-methyl-D-erythritol 2,4-cyclodiphosphate synthase: BBMN23_0732.
6. 2-C-Methyl-D-erythritol 2,4-cyclodiphosphate <=> 1-Hydroxy-2-methyl-2-butenyl 4-diphosphate. 2-C-Methyl-D-erythritol 2,4-cyclodiphosphate + 2 Reduced ferredoxin <=> 1-Hydroxy-2-methyl-2-butenyl 4-diphosphate + H2O + 2 Oxidized ferredoxin (R08689, EC 1.17.7.1). Catalysed by (E)-4-hydroxy-3-methylbut-2-enyl-diphosphate synthase: BBMN23_1324. Alternatively: 1-Hydroxy-2-methyl-2-butenyl 4-diphosphate + H2O + Oxidized flavodoxin <=> 2-C-Methyl-D-erythritol 2,4-cyclodiphosphate + Reduced flavodoxin (R10859, EC 1.17.7.3). Catalysed by (E)-4-hydroxy-3-methylbut-2-enyl-diphosphate synthase: BBMN23_1324.
7. 1-Hydroxy-2-methyl-2-butenyl 4-diphosphate <=> Isopentenyl diphosphate. 1-Hydroxy-2-methyl-2-butenyl 4-diphosphate + 2 Reduced ferredoxin + 2 H+ <=> Isopentenyl diphosphate + 2 Oxidized ferredoxin + H2O (R05884, EC 1.17.7.4). Catalysed by 4-hydroxy-3-methylbut-2-en-1-yl diphosphate reductase: BBMN23_1225.
8. Isopentenyl diphosphate <=> Dimethylallyl diphosphate. Reaction R01123.

## Lysine biosynthesis, DAP aminotransferase pathway, aspartate => lysine (module M00527, partly present)
1. L-Aspartate <=> 4-Phospho-L-aspartate. Reaction R00480 (BBMN23_0159), as in step 1 of module M00018.
2. 4-Phospho-L-aspartate <=> L-Aspartate 4-semialdehyde. Reaction R02291 (BBMN23_0161), as in step 2 of module M00018.
3. L-Aspartate 4-semialdehyde <=> (2S,4S)-4-Hydroxy-2,3,4,5-tetrahydrodipicolinate. L-Aspartate 4-semialdehyde + Pyruvate <=> (2S,4S)-4-Hydroxy-2,3,4,5-tetrahydrodipicolinate + H2O (R10147, EC 4.3.3.7). Catalysed by 4-hydroxy-tetrahydrodipicolinate synthase: BBMN23_1417.
4. (2S,4S)-4-Hydroxy-2,3,4,5-tetrahydrodipicolinate <=> 2,3,4,5-Tetrahydrodipicolinate. 2,3,4,5-Tetrahydrodipicolinate + NAD+ + H2O <=> (2S,4S)-4-Hydroxy-2,3,4,5-tetrahydrodipicolinate + NADH + H+ (R04198, EC 1.17.1.8). Catalysed by 4-hydroxy-tetrahydrodipicolinate reductase: BBMN23_1423. Alternatively: 2,3,4,5-Tetrahydrodipicolinate + NADP+ + H2O <=> (2S,4S)-4-Hydroxy-2,3,4,5-tetrahydrodipicolinate + NADPH + H+ (R04199, EC 1.17.1.8). Catalysed by 4-hydroxy-tetrahydrodipicolinate reductase: BBMN23_1423.
5. 2,3,4,5-Tetrahydrodipicolinate <=> LL-2,6-Diaminoheptanedioate. Reaction R07613.
6. LL-2,6-Diaminoheptanedioate <=> meso-2,6-Diaminoheptanedioate (R02735, EC 5.1.1.7). Catalysed by diaminopimelate epimerase: BBMN23_1335.
7. meso-2,6-Diaminoheptanedioate <=> L-Lysine. meso-2,6-Diaminoheptanedioate <=> L-Lysine + CO2 (R00451, EC 4.1.1.20). Catalysed by diaminopimelate decarboxylase: BBMN23_1525.

## Shikimate pathway, phosphoenolpyruvate + erythrose-4P => chorismate (module M00022, partly present)
1. Phosphoenolpyruvate + D-Erythrose 4-phosphate <=> 2-Dehydro-3-deoxy-D-arabino-heptonate 7-phosphate. Phosphoenolpyruvate + D-Erythrose 4-phosphate + H2O <=> 2-Dehydro-3-deoxy-D-arabino-heptonate 7-phosphate + Orthophosphate (R01826, EC 2.5.1.54). Catalysed by 3-deoxy-7-phosphoheptulonate synthase: BBMN23_0301, BBMN23_0302.
2. 2-Dehydro-3-deoxy-D-arabino-heptonate 7-phosphate <=> 3-Dehydroquinate. 2-Dehydro-3-deoxy-D-arabino-heptonate 7-phosphate <=> 3-Dehydroquinate + Orthophosphate (R03083, EC 4.2.3.4). Catalysed by shikimate kinase / 3-dehydroquinate synthase: BBMN23_0827.
3. 3-Dehydroquinate <=> 3-Dehydroshikimate. 3-Dehydroquinate <=> 3-Dehydroshikimate + H2O (R03084, EC 4.2.1.10). Catalysed by 3-dehydroquinate dehydratase II: BBMN23_0828.
4. 3-Dehydroshikimate <=> Shikimate. Reaction R02413.
5. Shikimate <=> Shikimate 3-phosphate. ATP + Shikimate <=> ADP + Shikimate 3-phosphate (R02412, EC 2.7.1.71). Catalysed by shikimate kinase / 3-dehydroquinate synthase: BBMN23_0827.
6. Shikimate 3-phosphate <=> 5-O-(1-Carboxyvinyl)-3-phosphoshikimate. Phosphoenolpyruvate + Shikimate 3-phosphate <=> Orthophosphate + 5-O-(1-Carboxyvinyl)-3-phosphoshikimate (R03460, EC 2.5.1.19). Catalysed by 3-phosphoshikimate 1-carboxyvinyltransferase: BBMN23_0804.
7. 5-O-(1-Carboxyvinyl)-3-phosphoshikimate <=> Chorismate. 5-O-(1-Carboxyvinyl)-3-phosphoshikimate <=> Chorismate + Orthophosphate (R01714, EC 4.2.3.5). Catalysed by chorismate synthase: BBMN23_0826.

## Ornithine-ammonia cycle (module M00978, partly present)
1. Ammonia <=> L-Glutamine. ATP + L-Glutamate + Ammonia <=> ADP + Orthophosphate + L-Glutamine (R00253, EC 6.3.1.2). Catalysed by glutamine synthetase: BBMN23_1082, BBMN23_1276.
2. L-Glutamine <=> Carbamoyl phosphate. 2 ATP + L-Glutamine + HCO3- + H2O <=> 2 ADP + Orthophosphate + L-Glutamate + Carbamoyl phosphate (R00575, EC 6.3.5.5). Catalysed by carbamoyl-phosphate synthase large subunit: BBMN23_0580; carbamoyl-phosphate synthase small subunit: BBMN23_0579.
3. Carbamoyl phosphate <=> L-Citrulline. Carbamoyl phosphate + L-Ornithine <=> Orthophosphate + L-Citrulline (R01398, EC 2.1.3.3). Catalysed by ornithine carbamoyltransferase: BBMN23_1060.
4. L-Citrulline <=> N-(L-Arginino)succinate. ATP + L-Citrulline + L-Aspartate <=> AMP + Diphosphate + N-(L-Arginino)succinate (R01954, EC 6.3.4.5). Catalysed by argininosuccinate synthase: BBMN23_1058.
5. N-(L-Arginino)succinate <=> L-Arginine. N-(L-Arginino)succinate <=> Fumarate + L-Arginine (R01086, EC 4.3.2.1). Catalysed by argininosuccinate lyase: BBMN23_1057.
6. L-Arginine <=> CO2 + Ammonia. Reaction R13308.

## Phenylalanine biosynthesis, chorismate => phenylpyruvate => phenylalanine (module M00024, partly present)
1. Chorismate <=> Prephenate (R01715, EC 5.4.99.5). Catalysed by chorismate mutase: BBMN23_1605; chorismate mutase / prephenate dehydratase: BBMN23_1210.
2. Prephenate <=> Phenylpyruvate. Prephenate <=> Phenylpyruvate + H2O + CO2 (R01373, EC 4.2.1.51). Catalysed by chorismate mutase / prephenate dehydratase: BBMN23_1210.
3. Phenylpyruvate <=> L-Phenylalanine. L-Phenylalanine + 2-Oxoglutarate <=> Phenylpyruvate + L-Glutamate (R00694, EC 2.6.1.1, 2.6.1.9). Catalysed by aspartate aminotransferase: BBMN23_0273; histidinol-phosphate aminotransferase: BBMN23_1281; aspartate aminotransferase: BBMN23_0220.

## C10-C20 isoprenoid biosynthesis, bacteria (module M00364, partly present)
1. Dimethylallyl diphosphate + Isopentenyl diphosphate <=> Geranyl diphosphate. Dimethylallyl diphosphate + Isopentenyl diphosphate <=> Diphosphate + Geranyl diphosphate (R01658, EC 2.5.1.1). Catalysed by geranylgeranyl diphosphate synthase, type I: BBMN23_1156.
2. Geranyl diphosphate + Isopentenyl diphosphate <=> trans,trans-Farnesyl diphosphate. Geranyl diphosphate + Isopentenyl diphosphate <=> Diphosphate + trans,trans-Farnesyl diphosphate (R02003, EC 2.5.1.10). Catalysed by geranylgeranyl diphosphate synthase, type I: BBMN23_1156.
3. trans,trans-Farnesyl diphosphate + Isopentenyl diphosphate <=> Geranylgeranyl diphosphate. trans,trans-Farnesyl diphosphate + Isopentenyl diphosphate <=> Diphosphate + Geranylgeranyl diphosphate (R02061, EC 2.5.1.29). Catalysed by geranylgeranyl diphosphate synthase, type I: BBMN23_1156.

## Trehalose biosynthesis, D-glucose-1P => trehalose (module M00565, partly present)
1. D-Glucose 1-phosphate <=> ADP-glucose. ATP + D-Glucose 1-phosphate <=> Diphosphate + ADP-glucose (R00948, EC 2.7.7.27). Catalysed by glucose-1-phosphate adenylyltransferase: BBMN23_0838.
2. ADP-glucose <=> Amylose. Reaction R02421.
3. Amylose <=> Starch (R02110, EC 2.4.1.18). Catalysed by 1,4-alpha-glucan branching enzyme: BBMN23_0730.
4. Starch <=> Maltodextrin. Starch + n H2O <=> (n+1) Maltodextrin (R11261, EC 3.2.1.68). Catalysed by isoamylase: BBMN23_0341, BBMN23_0746.
5. Maltodextrin <=> 1-alpha-D-[(1->4)-alpha-D-Glucosyl](n-1)-alpha-D-glucopyranoside. Reaction R01824.
6. 1-alpha-D-[(1->4)-alpha-D-Glucosyl](n-1)-alpha-D-glucopyranoside <=> alpha,alpha-Trehalose. Reaction R11256.

## Further reactions
* L-Glutamate <=> L-Glutamyl-tRNA(Glu). tRNA(Glu) + L-Glutamate + ATP <=> L-Glutamyl-tRNA(Glu) + Diphosphate + AMP (R05578, EC 6.1.1.17). Catalysed by glutamyl-tRNA synthetase: BBMN23_0201.
* 2-Phosphoglycolate <=> Glycolate. 2-Phosphoglycolate + H2O <=> Glycolate + Orthophosphate (R01334, EC 3.1.3.18). Catalysed by phosphoglycolate phosphatase: BBMN23_0949.
* Glycine <=> L-Serine. 5,10-Methylenetetrahydrofolate + Glycine + H2O <=> Tetrahydrofolate + L-Serine (R00945, EC 2.1.2.1). Catalysed by glycine hydroxymethyltransferase: BBMN23_1028.
* Glycine <=> Ammonia. Glycine + Tetrahydrofolate + NAD+ <=> 5,10-Methylenetetrahydrofolate + Ammonia + CO2 + NADH + H+ (R01221, EC 1.4.1.27). Catalysed by dihydrolipoyl dehydrogenase: BBMN23_1084; glycine cleavage system H protein: BBMN23_1462.
* 2,5-Diamino-6-(5-phospho-D-ribosylamino)pyrimidin-4(3H)-one <=> 5-Amino-6-(5'-phosphoribosylamino)uracil. 2,5-Diamino-6-(5-phospho-D-ribosylamino)pyrimidin-4(3H)-one + H2O <=> 5-Amino-6-(5'-phosphoribosylamino)uracil + Ammonia (R03459, EC 3.5.4.26). Catalysed by diaminohydroxyphosphoribosylaminopyrimidine deaminase / 5-amino-6-(5-phosphoribosylamino)uracil reductase: BBMN23_0450.
* 5-Amino-6-(5'-phosphoribosylamino)uracil <=> 5-Amino-6-(5'-phospho-D-ribitylamino)uracil. 5-Amino-6-(5'-phospho-D-ribitylamino)uracil + NADP+ <=> 5-Amino-6-(5'-phosphoribosylamino)uracil + NADPH + H+ (R03458, EC 1.1.1.193). Catalysed by diaminohydroxyphosphoribosylaminopyrimidine deaminase / 5-amino-6-(5-phosphoribosylamino)uracil reductase: BBMN23_0450.
* Riboflavin <=> FMN. ATP + Riboflavin <=> ADP + FMN (R00549, EC 2.7.1.26). Catalysed by riboflavin kinase / FMN adenylyltransferase: BBMN23_0387.
* FMN <=> FAD. ATP + FMN <=> Diphosphate + FAD (R00161, EC 2.7.7.2). Catalysed by riboflavin kinase / FMN adenylyltransferase: BBMN23_0387.
* 1,4-Dihydroxy-2-naphthoate + all-trans-Polyprenyl diphosphate <=> Demethylmenaquinol. all-trans-Polyprenyl diphosphate + 1,4-Dihydroxy-2-naphthoate <=> Demethylmenaquinol + Diphosphate + CO2 (R10757, EC 2.5.1.74). Catalysed by 1,4-dihydroxy-2-naphthoate polyprenyltransferase: BBMN23_0407.
* Indoleglycerol phosphate <=> Indole. Indoleglycerol phosphate <=> Indole + D-Glyceraldehyde 3-phosphate (R02340, EC 4.2.1.20). Catalysed by tryptophan synthase alpha chain: BBMN23_0918; tryptophan synthase beta chain: BBMN23_0917.
* L-Methionine <=> S-Adenosyl-L-methionine. Orthophosphate + Diphosphate + S-Adenosyl-L-methionine <=> ATP + L-Methionine + H2O (R00177, EC 2.5.1.6). Catalysed by S-adenosylmethionine synthetase: BBMN23_0586.
* Acetyl-CoA + Oxaloacetate <=> Citrate. Citrate + CoA <=> Acetyl-CoA + H2O + Oxaloacetate (R00351, EC 2.3.3.1). Catalysed by citrate synthase: BBMN23_0500.
* Citrate <=> cis-Aconitate. Citrate <=> cis-Aconitate + H2O (R01325, EC 4.2.1.3). Catalysed by aconitate hydratase: BBMN23_1194.
* cis-Aconitate <=> Isocitrate. Isocitrate <=> cis-Aconitate + H2O (R01900, EC 4.2.1.3). Catalysed by aconitate hydratase: BBMN23_1194.
* Chorismate <=> Anthranilate. Chorismate + Ammonia <=> Anthranilate + Pyruvate + H2O (R00985, EC 4.1.3.27). Catalysed by anthranilate synthase component I: BBMN23_0916.
* Chorismate <=> Anthranilate. Chorismate + L-Glutamine <=> Anthranilate + Pyruvate + L-Glutamate (R00986, EC 4.1.3.27). Catalysed by anthranilate synthase component I: BBMN23_0916.
* Anthranilate <=> N-(5-Phospho-D-ribosyl)anthranilate. N-(5-Phospho-D-ribosyl)anthranilate + Diphosphate <=> Anthranilate + 5-Phospho-alpha-D-ribose 1-diphosphate (R01073, EC 2.4.2.18). Catalysed by anthranilate phosphoribosyltransferase: BBMN23_1162.
* N-(5-Phospho-D-ribosyl)anthranilate <=> 1-(2-Carboxyphenylamino)-1-deoxy-D-ribulose 5-phosphate (R03509, EC 5.3.1.24). Catalysed by phosphoribosyl isomerase A: BBMN23_1277.
* Indoleglycerol phosphate <=> L-Tryptophan. L-Serine + Indoleglycerol phosphate <=> L-Tryptophan + D-Glyceraldehyde 3-phosphate + H2O (R02722, EC 4.2.1.20). Catalysed by tryptophan synthase alpha chain: BBMN23_0918; tryptophan synthase beta chain: BBMN23_0917.
* L-Aspartate <=> beta-Alanine. L-Aspartate <=> beta-Alanine + CO2 (R00489, EC 4.1.1.15). Catalysed by glutamate decarboxylase: BBMN23_1411.
* L-Arogenate <=> L-Phenylalanine. L-Arogenate <=> L-Phenylalanine + H2O + CO2 (R00691, EC 4.2.1.51). Catalysed by chorismate mutase / prephenate dehydratase: BBMN23_1210.
* L-Glutamate + L-Cysteine => gamma-L-Glutamyl-L-cysteine. ATP + L-Glutamate + L-Cysteine <=> ADP + Orthophosphate + gamma-L-Glutamyl-L-cysteine (R00894, EC 6.3.2.2). Catalysed by glutamate---cysteine ligase: BBMN23_1386.
* trans,trans-Farnesyl diphosphate <=> di-trans,poly-cis-Undecaprenyl diphosphate. trans,trans-Farnesyl diphosphate + 8 Isopentenyl diphosphate <=> di-trans,poly-cis-Undecaprenyl diphosphate + 8 Diphosphate (R06447, EC 2.5.1.31). Catalysed by undecaprenyl diphosphate synthase: BBMN23_1321.
* Acetyl-CoA <=> Malonyl-CoA. ATP + Acetyl-CoA + HCO3- <=> ADP + Orthophosphate + Malonyl-CoA (R00742, EC 6.4.1.2). Catalysed by acetyl-CoA/propionyl-CoA/long-chain acyl-CoA carboxylase, biotin carboxylase, biotin carboxyl carrier protein: BBMN23_0073, BBMN23_0282.
* cis-beta-D-Glucosyl-2-hydroxycinnamate <=> cis-2-Hydroxycinnamate. cis-beta-D-Glucosyl-2-hydroxycinnamate + H2O <=> cis-2-Hydroxycinnamate + D-Glucose (R04998, EC 3.2.1.21). Catalysed by beta-glucosidase: BBMN23_0470, BBMN23_1366, BBMN23_1375, BBMN23_1779, BBMN23_1802.
* Malonyl-CoA <=> Dodecanoyl-[acyl-carrier protein]. Malonyl-CoA + Acetyl-CoA <=> Dodecanoyl-[acyl-carrier protein] (R11671). Catalysed by 3-oxoacyl-[acyl-carrier protein] reductase: BBMN23_1075.
* L-Aspartate <=> Oxaloacetate. L-Aspartate + 2-Oxoglutarate <=> Oxaloacetate + L-Glutamate (R00355, EC 2.6.1.1). Catalysed by aspartate aminotransferase: BBMN23_0273; aspartate aminotransferase: BBMN23_0220.
* Pyruvate <=> Phosphoenolpyruvate. ATP + Pyruvate <=> ADP + Phosphoenolpyruvate (R00200, EC 2.7.1.40). Catalysed by pyruvate kinase: BBMN23_0741.
* Pyruvate <=> Acetyl-CoA. Pyruvate + CoA + NAD+ <=> Acetyl-CoA + CO2 + NADH + H+ (R00209, EC 1.2.1.104). Catalysed by dihydrolipoyl dehydrogenase: BBMN23_1084.
